One subsystem of No description (dengxiao01/model_contorl), a genome-scale metabolic model of Caenorhabditis elegans: 8 reactions and 9 genes.
The model file names no subsystems; reactions are grouped by the subsystem or pathway that their identifiers have in BiGG, VMH, KEGG or MetaCyc, so a group may be only a fragment of its pathway.

reaction | equation | compartment | EC | gene rule | PMID
mnxr100348 | H(+) + ADP + sn-glycerol 3-phosphate <-> ATP + glycerol | generic compartment 1 | 2.7.1.30 | R11F4.1 | -
mnxr115917 | alpha-D-glucosamine 6-phosphate + H2O <-> beta-D-fructose 6-phosphate + NH4(+) | generic compartment 1 | 3.5.99.6 | T03F6.3 | -
mnxr191977 | alpha-D-mannose 6-phosphate <-> beta-D-fructose 6-phosphate | generic compartment 1 | 5.3.1.8 | ZK632.4 | -
mnxr145703 | alpha-D-mannose 6-phosphate <-> alpha-D-mannose 1-phosphate | generic compartment 1 | 5.4.2.2, 5.4.2.8 | F52B11.2 | -
mnxr146581 | alpha,alpha-trehalose + phosphate <-> alpha,alpha-trehalose 6-phosphate + H2O | generic compartment 1 | 3.1.3.12 | gob-1;H13N06.3 | -
mnxr172016 | UDP + H(+) + alpha,alpha-trehalose 6-phosphate <-> UDP-alpha-D-glucose + D-glucose 6-phosphate | generic compartment 1 | 2.4.1.15 | tps-1;tps1;ZK54.2 or tps-2;tps2;F19H8.1 | -
mnxr188435 | succinyl-CoA <-> (R)-methylmalonyl-CoA | generic compartment 1 | 5.4.99.2 | mmcm-1;ZK1058.1 | -
mnxr190617 | alpha-D-glucosamine 6-phosphate + acetate <-> N-acetyl-alpha-D-glucosamine 6-phosphate + H2O | generic compartment 1 | 3.5.1.25 | F59B2.3 | -

Genes: R11F4.1, T03F6.3, F52B11.2, gob-1;H13N06.3, tps-1;tps1;ZK54.2, tps-2;tps2;F19H8.1, mmcm-1;ZK1058.1, F59B2.3, ZK632.4

Subsystem: Alternate Carbon Metabolism